BiGGr 300269_12: Cell Envelope Biosynthesis
Organism: Shigella sonnei Ss046 (genome 300269.12)
54 reactions and 35 genes.
The model file names no subsystems; reactions are grouped by the subsystem or pathway that their identifiers have in BiGG, VMH, KEGG or MetaCyc, so a group may be only a fragment of its pathway.

1. phosphoglucosamine mutase, EC 5.4.2.10
   alpha-D-glucosamine 1-phosphate(1-) ⇌ alpha-D-glucosamine 6-phosphate(1-)  (cytosol)
   Genes: JJOIKOHH_03618

2. glutamate racemase, EC 5.1.1.3
   D-glutamate(1-) ⇌ L-glutamate(1-)  (cytosol)
   Genes: JJOIKOHH_04512

3. glucosamine-1-phosphate N-acetyltransferase, EC 2.3.1.157, 2.3.1.4
   acetyl-CoA(4-) + alpha-D-glucosamine 1-phosphate(1-) → N-acetyl-alpha-D-glucosamine 1-phosphate(2-) + coenzyme A(4-) + hydron  (cytosol)
   Genes: JJOIKOHH_04226

4. UDP-N-acetylglucosamine diphosphorylase, EC 2.7.7.23
   N-acetyl-alpha-D-glucosamine 1-phosphate(2-) + hydron + UTP(4-) → diphosphate(3-) + UDP-N-acetyl-alpha-D-glucosamine(2-)  (cytosol)
   Genes: JJOIKOHH_04226

5. UDP-N-acetylglucosamine 2-epimerase, EC 5.1.3.14
   UDP-N-acetyl-alpha-D-glucosamine(2-) ⇌ UDP-N-acetyl-alpha-D-mannosamine(2-)  (cytosol)
   Genes: JJOIKOHH_04308

6. UDP-N-acetyl-D-mannosamine oxidoreductase, EC 1.1.1.336
   water + 2 NAD(1-) + UDP-N-acetyl-alpha-D-mannosamine(2-) → 3 hydron + 2 NADH(2-) + UDP-N-acetyl-alpha-D-mannosaminouronate(3-)  (cytosol)
   Genes: JJOIKOHH_04309

7. GDP-4-oxo-L-fucose reductase, EC 1.1.1.271
   GDP-4-dehydro-6-deoxy-alpha-D-mannose(2-) + hydron + NADPH(4-) → GDP-beta-L-fucose(2-) + NADP(3-)  (cytosol)
   Genes: JJOIKOHH_02302

8. glucose-1-phosphate thymidylyltransferase, EC 2.7.7.24
   dTTP(4-) + D-glucopyranose 1-phosphate(2-) + hydron → dTDP-alpha-D-glucose(2-) + diphosphate(3-)  (cytosol)
   Genes: JJOIKOHH_04311

9. dTDPglucose 4,6-dehydratase, EC 4.2.1.46
   dTDP-alpha-D-glucose(2-) → dTDP-4-dehydro-6-deoxy-alpha-D-glucose(2-) + water  (cytosol)
   Genes: JJOIKOHH_04310

10. dTDP-4-dehydrorhamnose 3,5-epimerase, EC 5.1.3.13
   dTDP-4-dehydro-6-deoxy-alpha-D-glucose(2-) → dTDP-4-dehydro-beta-L-rhamnose(2-)  (cytosol)
   Genes: GAP

11. dTDP-4-dehydrorhamnose reductase, EC 1.1.1.133
   dTDP-4-dehydro-beta-L-rhamnose(2-) + hydron + NADPH(4-) → dTDP-6-deoxy-beta-L-mannose(2-) + NADP(3-)  (cytosol)
   Genes: GAP

12. UDP-N-acetylenolpyruvoylglucosamine reductase, EC 1.3.1.98
   hydron + NADPH(4-) + UDP-N-acetyl-3-O-(1-carboxylatovinyl)-alpha-D-glucosamine(3-) → NADP(3-) + UDP-N-acetyl-alpha-D-muramate(3-)  (cytosol)
   Genes: JJOIKOHH_04517

13. UDP-N-acetylmuramoyl-L-alanine synthetase, EC 6.3.2.8
   L-alanine + ATP(4-) + UDP-N-acetyl-alpha-D-muramate(3-) → ADP(3-) + hydron + hydrogenphosphate + UDP-N-acetylmuramoyl-L-alaninate(3-)  (cytosol)
   Genes: JJOIKOHH_00103

14. D-alanine-D-alanine ligase (reversible), EC 6.3.2.4
   2 D-alanine + ATP(4-) ⇌ ADP(3-) + D-alanyl-D-alanine zwitterion + hydron + hydrogenphosphate  (cytosol)
   Genes: JJOIKOHH_00375 or JJOIKOHH_00104

15. UDP-N-acetylmuramoyl-L-alanyl-D-glutamyl-meso-2,6-diaminopimeloyl-D-alanyl-D-alanine synthetase, EC 6.3.2.10
   D-alanyl-D-alanine zwitterion + ATP(4-) + UDP-N-acetyl-alpha-D-muramoyl-L-alanyl-D-gamma-glutamyl-meso-2,6-diaminoheptanedioate(4-) → ADP(3-) + hydron + hydrogenphosphate + UDP-N-acetylmuramoyl-L-alanyl-gamma-D-glutamyl-meso-2,6-diaminopimeloyl-D-alanyl-D-alaninate(4-)  (cytosol)
   Genes: JJOIKOHH_00098

16. UTP-glucose-1-phosphate uridylyltransferase (irreversible), EC 2.7.7.64, 2.7.7.9
   D-glucopyranose 1-phosphate(2-) + hydron + UTP(4-) → diphosphate(3-) + UDP-alpha-D-glucose(2-)  (cytosol)
   Genes: JJOIKOHH_02123

17. UDPglucose 6-dehydrogenase, EC 1.1.1.22
   water + 2 NAD(1-) + UDP-alpha-D-glucose(2-) → 3 hydron + 2 NADH(2-) + UDP-alpha-D-glucuronate(3-)  (cytosol)
   Genes: JJOIKOHH_02296

18. mannose-1-phosphate guanylyltransferase (GDP), EC 2.7.7.22
   GDP(3-) + hydron + alpha-D-mannose 1-phosphate(2-) → GDP-alpha-D-mannose(2-) + hydrogenphosphate  (cytosol)
   Genes: JJOIKOHH_02299

19. GDP-mannose mannosyl hydrolase
   GDP-alpha-D-mannose(2-) + water → GDP(3-) + hydron + D-mannopyranose  (cytosol)
   Genes: JJOIKOHH_02301

20. GDP-mannose phyrophosphatase, EC 3.6.1.-, 3.6.1.21
   GDP-alpha-D-mannose(2-) + water → guanosine 5'-monophosphate(2-) + 2 hydron + alpha-D-mannose 1-phosphate(2-)  (cytosol)
   Genes: JJOIKOHH_02786

21. undecaprenyl-phosphate glucose phosphotransferase
   ditrans,polycis-undecaprenyl phosphate(2-) + UDP-alpha-D-glucose(2-) ⇌ alpha-D-glucosyl ditrans,polycis-undecaprenyl diphosphate(2-) + uridine 5'-monophosphate(2-)  (cytosol)
   Genes: GAP

22. phospho-N-acetylmuramoyl-pentapeptide-transferase (meso-2,6-diaminopimelate), EC 2.7.8.13
   ditrans,polycis-undecaprenyl phosphate(2-) + UDP-N-acetylmuramoyl-L-alanyl-gamma-D-glutamyl-meso-2,6-diaminopimeloyl-D-alanyl-D-alaninate(4-) → undecaprenyldiphospho-N-acetylmuramoyl-L-alanyl-D-gamma-glutamyl-meso-2,6-diaminopimeloyl-D-alanyl-D-alanine(4-) + uridine 5'-monophosphate(2-)  (cytosol)
   Genes: JJOIKOHH_00099

23. UDP-N-acetylglucosamine-N-acetylmuramyl-(pentapeptide)pyrophosphoryl-undecaprenol N-acetylglucosamine transferase, EC 2.4.1.227
   UDP-N-acetyl-alpha-D-glucosamine(2-) + undecaprenyldiphospho-N-acetylmuramoyl-L-alanyl-D-gamma-glutamyl-meso-2,6-diaminopimeloyl-D-alanyl-D-alanine(4-) → hydron + undecaprenyldiphospho-N-acetyl-(N-acetylglucosaminyl)muramoyl-L-alanyl-D-gamma-glutamyl-meso-2,6-diaminopimeloyl-D-alanyl-D-alanine(4-) + UDP(3-)  (cytosol)
   Genes: JJOIKOHH_00102

24. UDP-N-acetylmuramoyl-L-alanyl-D-glutamate synthetase, EC 6.3.2.9
   ATP(4-) + D-glutamate(1-) + UDP-N-acetylmuramoyl-L-alaninate(3-) → ADP(3-) + hydron + hydrogenphosphate + UDP-N-acetyl-alpha-D-muramoyl-L-alanyl-D-glutamate(4-)  (cytosol)
   Genes: JJOIKOHH_00100

25. UDP-N-acetylmuramoyl-L-alanyl-D-glutamyl-meso-2,6-diaminopimelate synthetase, EC 6.3.2.13
   meso-2,6-diaminopimelic acid dizwitterion + ATP(4-) + UDP-N-acetyl-alpha-D-muramoyl-L-alanyl-D-glutamate(4-) → ADP(3-) + hydron + hydrogenphosphate + UDP-N-acetyl-alpha-D-muramoyl-L-alanyl-D-gamma-glutamyl-meso-2,6-diaminoheptanedioate(4-)  (cytosol)
   Genes: JJOIKOHH_00097

26. UDP-N-acetyl-D-mannosaminuronic acid transferase, EC 2.4.1.180
   UDP-N-acetyl-alpha-D-mannosaminouronate(3-) + N-acetyl-alpha-D-glucosaminyl-1-diphospho-ditrans,polycis-undecaprenol(2-) → hydron + UDP(3-) + beta-D-ManNAcA-(1->4)-alpha-D-GlcNAc-1-diphospho-ditrans,polycis-undecaprenol(3-)  (cytosol)
   Genes: JJOIKOHH_04317

27. UDP-N-acetylglucosamine:undecaprenylphosphate N-acetylglucosamine -1-phosphate transferase
   UDP-N-acetyl-alpha-D-glucosamine(2-) + ditrans,polycis-undecaprenyl phosphate(2-) → uridine 5'-monophosphate(2-) + N-acetyl-alpha-D-glucosaminyl-1-diphospho-ditrans,polycis-undecaprenol(2-)  (cytosol)
   Genes: JJOIKOHH_04306

28. fatty-acid-CoA ligase (hexadecanoate transport via vectoral Co-A coupling)
   ATP(4-) [cytosol] + coenzyme A(4-) [cytosol] + hydron [periplasm] + hexadecanoate [periplasm] → adenosine 5'-monophosphate(2-) [cytosol] + hydron [cytosol] + palmitoyl-CoA(4-) [cytosol] + diphosphate(3-) [cytosol]
   Genes: JJOIKOHH_01463

29. fatty-acid-CoA thioesterase (hexadecanoate), EC 3.1.2.2, 3.1.2.22
   water + palmitoyl-CoA(4-) → coenzyme A(4-) + hydron + hexadecanoate  (cytosol)
   Genes: JJOIKOHH_00460

30. fatty-acid-CoA ligase (octadecanoate transport via vectoral Co-A coupling)
   ATP(4-) [cytosol] + coenzyme A(4-) [cytosol] + hydron [periplasm] + octadecanoate [periplasm] → adenosine 5'-monophosphate(2-) [cytosol] + hydron [cytosol] + diphosphate(3-) [cytosol] + stearoyl-CoA(4-) [cytosol]
   Genes: JJOIKOHH_01463

31. fatty-acid-CoA thioesterase (octadecanoate), EC 3.1.2.2
   water + stearoyl-CoA(4-) → coenzyme A(4-) + hydron + octadecanoate  (cytosol)
   Genes: JJOIKOHH_00460

32. fatty-acid-CoA ligase (octanoate transport via vectoral Co-A coupling)
   ATP(4-) [cytosol] + coenzyme A(4-) [cytosol] + hydron [periplasm] + octanoate [periplasm] → adenosine 5'-monophosphate(2-) [cytosol] + hydron [cytosol] + octanoyl-CoA(4-) [cytosol] + diphosphate(3-) [cytosol]
   Genes: JJOIKOHH_01463

33. fatty-acid-CoA thioesterase (octanoate)
   water + octanoyl-CoA(4-) → coenzyme A(4-) + hydron + octanoate  (cytosol)
   Genes: JJOIKOHH_00460

34. fatty-acid-CoA ligase (hexanoate transport via vectoral Co-A coupling)
   ATP(4-) [cytosol] + coenzyme A(4-) [cytosol] + hydron [periplasm] + hexanoate [periplasm] → adenosine 5'-monophosphate(2-) [cytosol] + hydron [cytosol] + hexanoyl-CoA(4-) [cytosol] + diphosphate(3-) [cytosol]
   Genes: JJOIKOHH_01463

35. fatty-acid-CoA thioesterase (hexanoate)
   water + hexanoyl-CoA(4-) → coenzyme A(4-) + hydron + hexanoate  (cytosol)
   Genes: JJOIKOHH_00460

36. fatty-acid-CoA ligase (decanoate transport via vectoral Co-A coupling)
   ATP(4-) [cytosol] + coenzyme A(4-) [cytosol] + decanoate [periplasm] + hydron [periplasm] → adenosine 5'-monophosphate(2-) [cytosol] + decanoyl-CoA(4-) [cytosol] + hydron [cytosol] + diphosphate(3-) [cytosol]
   Genes: JJOIKOHH_01463

37. fatty-acid-CoA thioesterase (decanoate), EC 3.1.2.2
   decanoyl-CoA(4-) + water → coenzyme A(4-) + decanoate + hydron  (cytosol)
   Genes: JJOIKOHH_00460

38. fatty-acid-CoA ligase (dodecanoate transport via vectoral Co-A coupling)
   ATP(4-) [cytosol] + coenzyme A(4-) [cytosol] + dodecanoate [periplasm] + hydron [periplasm] → adenosine 5'-monophosphate(2-) [cytosol] + lauroyl-CoA(4-) [cytosol] + hydron [cytosol] + diphosphate(3-) [cytosol]
   Genes: JJOIKOHH_01463

39. fatty-acid-CoA thioesterase (dodecanoate), EC 3.1.2.2
   lauroyl-CoA(4-) + water → coenzyme A(4-) + dodecanoate + hydron  (cytosol)
   Genes: JJOIKOHH_00460

40. fatty-acid-CoA ligase (tetradecanoate transport via vectoral Co-A coupling)
   ATP(4-) [cytosol] + coenzyme A(4-) [cytosol] + hydron [periplasm] + tetradecanoate [periplasm] → adenosine 5'-monophosphate(2-) [cytosol] + hydron [cytosol] + diphosphate(3-) [cytosol] + myristoyl-CoA(4-) [cytosol]
   Genes: JJOIKOHH_01463

41. fatty-acid-CoA thioesterase (tetradecanoate), EC 3.1.2.2
   water + myristoyl-CoA(4-) → coenzyme A(4-) + hydron + tetradecanoate  (cytosol)
   Genes: JJOIKOHH_00460

42. fatty-acid-CoA ligase (octadecenoate transport via vectoral Co-A coupling)
   ATP(4-) [cytosol] + coenzyme A(4-) [cytosol] + hydron [periplasm] + oleate [periplasm] → adenosine 5'-monophosphate(2-) [cytosol] + hydron [cytosol] + oleoyl-CoA(4-) [cytosol] + diphosphate(3-) [cytosol]
   Genes: JJOIKOHH_01463

43. fatty-acid-CoA thioesterase (octadecenoate)
   water + oleoyl-CoA(4-) → coenzyme A(4-) + hydron + oleate  (cytosol)
   Genes: JJOIKOHH_00460

44. fatty-acid-CoA ligase (tetradecenoate transport via vectoral Co-A coupling)
   ATP(4-) [cytosol] + coenzyme A(4-) [cytosol] + hydron [periplasm] + myristoleate [periplasm] → adenosine 5'-monophosphate(2-) [cytosol] + hydron [cytosol] + diphosphate(3-) [cytosol] + (9Z)-myristoleoyl-CoA(4-) [cytosol]
   Genes: JJOIKOHH_01463

45. fatty-acid-CoA thioesterase (tetradecenoate)
   water + (9Z)-myristoleoyl-CoA(4-) → coenzyme A(4-) + hydron + myristoleate  (cytosol)
   Genes: JJOIKOHH_00460

46. fatty-acid-CoA ligase (hexadecenoate transport via vectoral Co-A coupling)
   ATP(4-) [cytosol] + coenzyme A(4-) [cytosol] + hydron [periplasm] + palmitoleate [periplasm] → adenosine 5'-monophosphate(2-) [cytosol] + hydron [cytosol] + palmitoleoyl-CoA(4-) [cytosol] + diphosphate(3-) [cytosol]
   Genes: JJOIKOHH_01463

47. fatty-acid-CoA thioesterase (hexadecenoate)
   water + palmitoleoyl-CoA(4-) → coenzyme A(4-) + hydron + palmitoleate  (cytosol)
   Genes: JJOIKOHH_00460

48. glutamine-fructose-6-phosphate transaminase, EC 2.6.1.16
   beta-D-fructofuranose 6-phosphate(2-) + L-glutamine → alpha-D-glucosamine 6-phosphate(1-) + L-glutamate(1-)  (cytosol)
   Genes: JJOIKOHH_04227

49. Ethanolamine ammonia-lyase, EC 4.3.1.7
   ethanolaminium(1+) → acetaldehyde + ammonium  (cytosol)
   Genes: JJOIKOHH_02769 and JJOIKOHH_02767

50. myo-inositol 1-phosphatase, EC 3.1.3.25
   water + 1D-myo-inositol 1-phosphate(2-) → myo-inositol + hydrogenphosphate  (cytosol)
   Genes: JJOIKOHH_02858

51. undecaprenyl-diphosphatase
   water + ditrans,polycis-undecaprenyl diphosphate(3-) → hydron + hydrogenphosphate + ditrans,polycis-undecaprenyl phosphate(2-)  (cytosol)
   Genes: JJOIKOHH_00880 or JJOIKOHH_02018 or JJOIKOHH_03479

52. undecaprenyl-diphosphatase (periplasm)
   water + ditrans,polycis-undecaprenyl diphosphate(3-) → hydron + hydrogenphosphate + ditrans,polycis-undecaprenyl phosphate(2-)  (periplasm)
   Genes: JJOIKOHH_02018 or JJOIKOHH_03479 or JJOIKOHH_00880

53. 5-keto-4-deoxyuronate isomerase
   5-dehydro-4-deoxy-D-glucuronate → 3-deoxy-D-glycero-hexo-2,5-diulosonate  (cytosol)
   Genes: JJOIKOHH_03272

54. UDPgalactopyranose mutase, EC 5.4.99.9
   UDP-alpha-D-galactose(2-) → UDP-alpha-D-galactofuranose(2-)  (cytosol)
   Genes: GAP

Genes: JJOIKOHH_03618, JJOIKOHH_04226, JJOIKOHH_04512, JJOIKOHH_04308, JJOIKOHH_02302, JJOIKOHH_04311, JJOIKOHH_04310, JJOIKOHH_04517, JJOIKOHH_00099, JJOIKOHH_00102, JJOIKOHH_02123, JJOIKOHH_00097, JJOIKOHH_00103, JJOIKOHH_00100, JJOIKOHH_00098, JJOIKOHH_04227, JJOIKOHH_02769, JJOIKOHH_02767, JJOIKOHH_02299, JJOIKOHH_02858, JJOIKOHH_02296, JJOIKOHH_04309, JJOIKOHH_04317, JJOIKOHH_04306, JJOIKOHH_01463, JJOIKOHH_00880, JJOIKOHH_02018, JJOIKOHH_03479, JJOIKOHH_00460, JJOIKOHH_02301, JJOIKOHH_00375, JJOIKOHH_00104, JJOIKOHH_03272, JJOIKOHH_02786, GAP